One subsystem of 1314884.3 (emmamglass/ProbioticsAndWomensHealth), a genome-scale metabolic model of Lactobacillus acidophilus La-14: 11 reactions and 12 genes.
The model file names no subsystems; reactions are grouped by the subsystem or pathway that their identifiers have in BiGG, VMH, KEGG or MetaCyc, so a group may be only a fragment of its pathway.
Identifiers like lad:LA14_0879 are KEGG genes, often of other species, which seem to stand in for this genome's matching genes.

- NAD + tetrahydrodipicolinate ⇌ NADH + Dihydrodipicolinate + H+ in the cytosol. (S)-2,3,4,5-tetrahydropyridine-2,6-dicarboxylate:NAD(P)+ oxidoreductase (EC 1.3.1.26), encoded by lad:LA14_0879.
- NADP + tetrahydrodipicolinate ⇌ NADPH + H+ + Dihydrodipicolinate in the cytosol. (S)-2,3,4,5-tetrahydropyridine-2,6-dicarboxylate:NAD(P)+ oxidoreductase (EC 1.3.1.26), encoded by lad:LA14_0879.
- N-acetyl-LL-2,6-diaminopimelate + H2O ⇌ LL-2,6-Diaminopimelate + Acetate in the cytosol. N6-Acetyl-LL-2,6-diaminoheptanedioate amidohydrolase (EC 3.5.1.47), encoded by lac:LBA0853.
- LL-2,6-Diaminopimelate ⇌ meso-2,6-Diaminopimelate in the cytosol. DAPE (EC 5.1.1.7), encoded by lac:LBA0849.
- meso-2,6-Diaminopimelate + H+ → L-Lysine + CO2 in the cytosol. DAP-decarboxylase (EC 4.1.1.20), encoded by lac:LBA0851.
- ATP + meso-2,6-Diaminopimelate + UDP-N-acetylmuramoyl-L-alanyl-D-glutamate → UDP-N-acetylmuramoyl-L-alanyl-D-gamma-glutamyl-meso-2-6-diaminopimelate + ADP + Phosphate + H+ in the cytosol. Udp-N-Acetylmuramoyl-L-Alanyl-D-Glutamate:(L)-Meso-2,6-Diaminoheptanedioate Gamma-Ligase (Adp-Forming) (EC 6.3.2.13), encoded by lac:LBA1818.
- Ala-Ala + UDP-N-acetylmuramoyl-L-alanyl-D-gamma-glutamyl-meso-2-6-diaminopimelate + ATP ⇌ ADP + Phosphate + H+ + UDP-N-acetylmuramoyl-L-alanyl-D-glutamyl-6-carboxy-L-lysyl-D-alanyl- D-alanine in the cytosol. UDP-N-acetylmuramoyl-L-alanyl-D-glutamyl-meso-2,6-diaminopimeloyl-D-alanyl-D-alanine synthetase (EC 6.3.2.10, 6.3.2.15), encoded by lac:LBA0266 or slac:SKTS_14590 or paef:R50345_23095.
- N-Succinyl-L-2,6-diaminopimelate + H2O ⇌ Succinate + LL-2,6-Diaminopimelate in the cytosol. N-Succinyl-LL-2,6-diaminoheptanedioate amidohydrolase (EC 3.5.1.18), encoded by lacy:A4V08_35160.
- 2-Oxoglutarate + N-acetyl-LL-2,6-diaminopimelate ⇌ L-2-Acetamido-6-oxopimelate + L-Glutamate in the cytosol. Acetyl-L,L-diaminopimelate aminotransferase (EC 2.6.1.-), encoded by lac:LBA0937 or lac:LBA0856.
- H2O + Acetyl-CoA + tetrahydrodipicolinate ⇌ L-2-Acetamido-6-oxopimelate + CoA in the cytosol. Acetyl-CoA:L-2,3,4,5-tetrahydrodipicolinate N2-acetyltransferase (EC 2.3.1.89), no gene assigned.
- H2O + Succinyl-CoA + tetrahydrodipicolinate ⇌ N-Succinyl-L-2-amino-6-oxopimelate + CoA in the cytosol. Succinyl-Coa:2,3,4,5-Tetrahydropyridine-2,6-Dicarboxylate N-Succinyltransferase (EC 2.3.1.117), encoded by lac:LBA0852.

Genes: lad:LA14_0879, lac:LBA0853, lac:LBA0266, slac:SKTS_14590, paef:R50345_23095, lac:LBA0937, lac:LBA0856, lac:LBA0852, lac:LBA0851, lac:LBA0849, lacy:A4V08_35160, lac:LBA1818

Subsystem: Lysine biosynthesis